DL (cumbof/muODE): L-valine degradation III (oxidative Stickland reaction)
Organism: an organism or community that the file does not name
3 reactions and 1 gene.

1. L-Leucine:2-oxoglutarate aminotransferase, EC 2.6.1.42
   2-Oxoglutarate + L-Leucine ⇌ L-Glutamate + 4MOP  (cytosol)
   Genes: CP102280_1_1015

2. L-Valine:2-oxoglutarate aminotransferase, EC 2.6.1.42
   2-Oxoglutarate + L-Valine ⇌ L-Glutamate + 3-Methyl-2-oxobutanoate  (cytosol)
   Genes: CP102280_1_1015

3. L-Isoleucine:2-oxoglutarate aminotransferase, EC 2.6.1.42
   2-Oxoglutarate + L-Isoleucine ⇌ L-Glutamate + 3MOP  (cytosol)
   Genes: CP102280_1_1015